AGORA2 Cutibacterium acnes HL005PA1, a genome-scale metabolic model of Cutibacterium acnes HL005PA1: subsystems with one or two reactions

Carbon fixation pathways in prokaryotes
1. 3-Hydroxypropionyl-CoA hydro-lyase (3HPCOAHL)
   3-hydroxypropanoyl-CoA(4-) ⇌ H2O + acryloyl-CoA(4-)  (cytosol)
   Genes: WP_002515985.1

Aminobenzoate degradation
1. 4-Nitrophenyl phosphate phosphohydrolase (4NTPPH2), EC 3.1.3.1, 3.1.3.2, 3.1.3.41
   4-nitrophenyl phosphate(2-) + H2O → H+ + phosphate + 4-Hydroxynitrobenzene, p-Nitrophenol  (cytosol)
   Genes: WP_002515785.1 or WP_002513310.1 or WP_002515940.1 or WP_002515873.1

Plant polysaccharide degradation
1. UDP-apiose:apigenin 7-O-beta-D-glucoside 2-O-beta-D-apiofuranosyltransferase (ABGAFT)
   Apigenin 7-O-beta-D-glucoside + UDP-apiose ⇌ Apigenin 7-O-[beta-D-apiosyl-(1->2)-beta-D-glucoside] + H+ + UDP  (cytosol)
   Genes: HMPREF9594_RS01730
2. sucrose hydrolyzing enzyme (SUCR), EC 3.2.1.26
   H2O + Sucrose → D-Fructose + D-glucose  (cytosol)
   Genes: (HMPREF9594_RS05165 or WP_002520218.1) or HMPREF9594_RS00275

Butanoate metabolism
1. acyl-CoA dehydrogenase (butanoyl-CoA) (ACOAD1), EC 1.3.8.1
   crotonoyl-CoA(4-) + H+ + NADH ⇌ Butanoyl-CoA + NAD+  (cytosol)
   Genes: HMPREF9594_RS11425
2. acetoin dehydrogenase complex (ACTNDH), EC 2.3.1.190
   (R)-Acetoin + CoA + NAD+ ⇌ Acetaldehyde + Acetyl-CoA + H+ + NADH  (cytosol)

Polycyclic aromatic hydrocarbon degradation
1. anthracene cis-1,2-dihydrodiol:NAD+ 1,2-oxidoreductase (ADHOR)
   cis-1,2-Anthracenediol + NAD+ ⇌ 1,2-Anthracenediol + H+ + NADH  (cytosol)
   Genes: WP_002520249.1

Ether lipid metabolism
1. Acyl-CoA:1-O-alk-1-enyl-glycero-3-phosphocholine 2-O-acyltransferase (AGPCAT)
   Acyl coenzyme A + 1-Alkenylglycerophosphocholine ⇌ Choline plasmalogen + CoA + H+  (cytosol)
   Genes: WP_002517543.1

Stilbene, coumarine and lignin synthesis
1. Beta-D-Glucosyl-2-Coumarinate Glucohydrolase (BDG2HCGHD), EC 3.2.1.21
   cis-beta-D-Glucosyl-2-hydroxycinnamate + H2O → cis-2-coumarate + D-glucose + H+  (cytosol)
   Genes: HMPREF9594_RS02250 or WP_002520480.1

Atrazine degradation
1. biuret amidohydrolase (BUAMDH)
   Biuret + H2O ⇌ Allophanate + Ammonium  (cytosol)
   Genes: WP_002516961.1 or HMPREF9594_RS04815
2. Biuret amidohydrolase (BURTADH)
   Biuret + H2O + H+ ⇌ CO2 + Ammonium + Urea  (cytosol)
   Genes: HMPREF9594_RS04815 or WP_002516961.1

C5-branched dibasic acid metabolism
1. (3S)-citryl-CoA oxaloacetate-lyase (acetyl-CoA-forming) (CCOAOAAL)
   (3S)-Citryl-CoA ⇌ Acetyl-CoA + H+ + Oxaloacetate  (cytosol)
   Genes: WP_002517973.1 or HMPREF9594_RS11195

Oxidative phosphorylation
1. Cytochrome Cbb3 oxidase (Ubiquinol) (CCOuq), EC 1.10.3.10
   4 H+ [cytosol] + 0.5 O2 [cytosol] + Ubiquinol-8 [cytosol] → H2O [cytosol] + 4 H+ [extracellular space] + Ubiquinone-8 [cytosol]
   Genes: 765096.3.2299_7.peg or 765096.3.2310_8.peg or 765096.3.2311_6.peg or 765096.3.2312_5.peg
2. Inorganic Diphosphatase (PPA), EC 3.6.1.1
   H2O + Diphosphate → H+ + 2 phosphate  (cytosol)
   Genes: HMPREF9594_RS09615 or WP_002512977.1

Cyanoamino acid metabolism
1. Cyanoglycoside glucohydrolase (CGGH)
   Cyanoglucoside + H2O ⇌ Cyanohydrin + D-glucose  (cytosol)
   Genes: WP_002520480.1 or HMPREF9594_RS02250
2. (Z)-phenylacetaldehyde-oxime hydro-lyase (PACALDOHL)
   (Z)-Phenylacetaldehyde oxime ⇌ Benzyl cyanide + H2O  (cytosol)
   Genes: HMPREF9594_RS07895 or WP_002545094.1 or WP_002517508.1

Benzoate degradation
1. 4-carboxymuconolactone decarboxylase (CMLDC), EC 4.1.1.44
   2-Carboxy-2,5-dihydro-5-oxofuran-2-acetate + H+ → 5-Oxo-4,5-dihydrofuran-2-acetate + CO2  (cytosol)
   Genes: WP_002516614.1

Toluene degradation
1. 4-Carboxymethyl-4-methylbut-2-en-1,4-olide methylmutase (CMMBMM)
   4-Methylmuconolactone ⇌ 3-Methylmuconolactone  (cytosol)
   Genes: WP_002516520.1

Nicotine degradation
1. 2,3-Dimethylmalate pyruvate-lyase (DMMPL)
   2,3-Dimethylmalate ⇌ Propionate + Pyruvate  (cytosol)
   Genes: WP_002547827.1

Steroid metabolism
1. 11-Deoxycorticosterone ketol-isomerase (DOCTNKI)
   11-deoxycorticosterone ⇌ 20-Hydroxy-3-oxopregn-4-en-21-al  (cytosol)
   Genes: HMPREF9594_RS00280 or HMPREF9594_RS00285 or WP_015588689.1

Alkaloid synthesis
1. Ecgonine Isomerase, cytoplasmic (ECGISOc)
   ecgonine ⇌ pseudoecgonine  (cytosol)
   Genes: HMPREF9594_RS07880

Heparan sulfate degradation
1. B-galactosidase (Lactulose) (GALASE_LACTL)
   H2O + Lactulose → D-Fructose + D-Galactose  (cytosol)
   Genes: 765096.3.1584_12.peg

tRNA Charging
1. glutamyl-tRNA reductase (GLUTRR), EC 1.2.1.70
   L-Glutamyl-tRNA(Glu) + H+ + NADPH → L-Glutamate 1-semialdehyde + NADP+ + tRNA (Glu)  (cytosol)
   Genes: WP_002519990.1 or HMPREF9594_RS09840
2. Glutamyl-tRNA synthetase (GLUTRS), EC 6.1.1.17
   ATP + L-glutamate + tRNA (Glu) → AMP + L-Glutamyl-tRNA(Glu) + Diphosphate  (cytosol)
   Genes: HMPREF9594_RS07275

Geraniol degradation
1. geranial:NAD+ oxidoreductase (GRNLOR)
   H2O + NAD+ + trans-Citral ⇌ Geranic acid + 2 H+ + NADH  (cytosol)
   Genes: HMPREF9594_RS09890 or WP_011183651.1

Tetrahydrobiopterin metabolism
1. GTP Cyclohydrolase I (GTPCI), EC 3.5.4.16
   GTP + H2O → 7,8-dihydroneopterin 3-triphosphate(4-) + Formate + H+  (cytosol)
   Genes: 765096.3.392_1.peg
2. Tetrahydrobiopterin-4A-Carbinolamine Dehydratase (THBPT4ACAMDASE)
   4a-hydroxytetrahydrobiopterin → 6,7-dihydrobiopterin + H2O  (cytosol)
   Genes: WP_002517162.1

Glycosphingolipid metabolism
1. Beta-Galactosidase (HMR_0819), EC 3.2.1.23
   gibberellin A1(1-) + H2O → GA2 + D-Galactose  (cytosol)
   Genes: HMPREF9594_RS04100 or WP_002516535.1

Ascorbate and aldarate metabolism
1. L-Gulono-1,4-lactone lactonohydrolase (LGCN14LACH)
   L-gulono-1,4-lactone + H2O ⇌ L-gulonate + H+  (cytosol)
   Genes: WP_002534223.1 or WP_002520081.1

Histone phosphorylation
1. [Protein]-L-serine epimerase (LSERE)
   Protein serine ⇌ [Protein]-D-serine  (cytosol)
   Genes: HMPREF9594_RS03985 or WP_002545692.1

Limonene and pinene degradation
1. cis-2-Methyl-5-isopropylhexa-2,5-dienal dehydrogenase (MIPHDDH)
   cis-2-Methyl-5-isopropylhexa-2,5-dienal + H2O + NAD+ ⇌ cis-2-Methyl-5-isopropylhexa-2,5-dienoic acid + 2 H+ + NADH  (cytosol)
   Genes: HMPREF9594_RS09890 or WP_011183651.1
2. trans-2-Methyl-5-isopropylhexa-2,5-dienal dehydrogenase (TMIPHDH)
   H2O + NAD+ + trans-2-Methyl-5-isopropylhexa-2,5-dienal ⇌ 2 H+ + NADH + trans-2-Methyl-5-isopropylhexa-2,5-dienoic acid  (cytosol)
   Genes: WP_011183651.1 or HMPREF9594_RS09890

Nitrogen metabolism
1. Cytochrome cd1 nitrite reductase (EC:1.7.2.1) (NIR)
   Ferricytochrome c + H2O + Nitric oxide ⇌ Ferrocytochrome C + 2 H+ + Nitrite  (cytosol)
   Genes: 765096.3.607_43.peg

Oxalate metabolism
1. Oxalate:CoA ligase (AMP-forming) (OXACOAL), EC 6.2.1.8
   ATP + CoA + H+ + oxalate(2-) ⇌ AMP + oxalyl-CoA + Diphosphate  (cytosol)
   Genes: WP_002515055.1 or HMPREF9594_RS10315

Vitamin A metabolism
1. Retinol Dehydrogenase (All-Trans) (RDH1), EC 1.1.1.1, 1.1.1.105
   NAD+ + All-trans-Retinol ⇌ H+ + NADH + All-trans-Retinal  (cytosol)
   Genes: WP_002520084.1 or HMPREF9594_RS06285 or HMPREF9594_RS08325 or HMPREF9594_RS10935 or WP_002520445.1 or HMPREF9594_RS02460
2. Retinol Isomerase (11-Cis) (RETI1), EC 5.2.1.7
   All-trans-Retinol ⇌ 11-cis-retinol  (cytosol)
   Genes: WP_002515576.1

Carbon fixation in photosynthetic organisms
1. Sedoheptulose 1,7-bisphosphate 1-phosphohydrolase (S17BPH)
   H2O + Sedoheptulose 1,7-bisphosphate → phosphate + Sedoheptulose 7-phosphate  (cytosol)
   Genes: WP_002520563.1

Taurine and hypotaurine metabolism
1. L-arginine:taurine amidinotransferase (TAUAT)
   L-arginine + Taurine ⇌ Ornithine + Taurocyamine  (cytosol)
   Genes: WP_002520051.1 or HMPREF9594_RS10485

ROS detoxification
1. hydrogen peroxide reductase (thioredoxin) (THIORDXi), EC 1.11.1.7
   Hydrogen peroxide + Reduced thioredoxin → 2 H2O + Oxidized thioredoxin  (cytosol)
   Genes: WP_002519273.1 or HMPREF9594_RS08035 or WP_002517223.1 or HMPREF9594_RS10650
2. Hydrogen-Peroxide:Hydrogen-Peroxide Oxidoreductase Ec:1.11.1.6 (r0010)
   2 Hydrogen peroxide → 2 H2O + O2  (cytosol)
   Genes: (WP_002519857.1 or HMPREF9594_RS08695) or (WP_002519857.1 or HMPREF9594_RS08695)

CoA catabolism
1. ATP:Pantothenate 4-Phosphotransferase (r0679), EC 2.7.1.33
   N-[(R)-pantothenoyl]-L-cysteinate + ATP ⇌ N-((R)-4-Phosphopantothenoyl)-L-cysteine + ADP + H+  (cytosol)
   Genes: HMPREF9594_RS06965

Bile acid synthesis
1. Alcohol Dehydrogenase Bile Acid Biosynthesis (r0739)
   NAD+ + 5beta-cholestane-3alpha,7alpha,26-triol ⇌ H+ + NADH + 3alpha,7alpha-dihydroxy-5beta-cholestan-26-al  (cytosol)
   Genes: HMPREF9594_RS06285 or WP_002520084.1 or WP_002520445.1 or HMPREF9594_RS02460 or HMPREF9594_RS10935 or HMPREF9594_RS08325